Butanoate metabolism in Streptococcus dysgalactiae subsp equisimilis ATCC 12394
Subsystem of AGORA2 Streptococcus dysgalactiae subsp equisimilis ATCC 12394, a genome-scale metabolic model of Streptococcus dysgalactiae subsp equisimilis ATCC 12394, version 2.01. It holds 3 reactions and 7 genes.

reaction | equation | compartment | EC | gene rule | PMID
ACTNDH: acetoin dehydrogenase complex | (R)-Acetoin + Coenzyme A + Nicotinamide adenine dinucleotide <=> Acetaldehyde + Acetyl-CoA + proton + Nicotinamide adenine dinucleotide - reduced | cytosol | 2.3.1.190 | SDE12394_RS06275 and SDE12394_RS06280 and SDE12394_RS06260 and SDE12394_RS06270 | -
BCOAACT: butyrate---acetoacetate CoA-transferase | Acetoacetate + Butanoyl-CoA <=> Acetoacetyl-CoA + Butyrate | cytosol | 2.8.3.9 | SDE12394_RS08145 or SDE12394_RS08150 | -
SSALxr: succinate-semialdehyde dehydrogenase (NAD), reversible | Water + Nicotinamide adenine dinucleotide + Succinic semialdehyde <=> 2 proton + Nicotinamide adenine dinucleotide - reduced + Succinate | cytosol | 1.2.1.16, 1.2.1.24 | SDE12394_RS06070 | -

Genes: SDE12394_RS06275, SDE12394_RS06280, SDE12394_RS06260, SDE12394_RS06270, SDE12394_RS08145, SDE12394_RS08150, SDE12394_RS06070